# Vitamin B6 metabolism - Corynebacterium pseudotuberculosis 3/99-5
KEGG pathway cpl00750
Organism: Corynebacterium pseudotuberculosis 3/99-5 (Prokaryotes > Bacteria > Actinomycetota > Corynebacterium)
Projected from a reference pathway through KEGG orthologs, so not all of it need apply to this organism.
Class: Metabolism > Metabolism of cofactors and vitamins

[Reactions]
- 2-Oxo-3-hydroxy-4-phosphobutanoate <=> O-Phospho-4-hydroxy-L-threonine. O-Phospho-4-hydroxy-L-threonine + 2-Oxoglutarate <=> 2-Oxo-3-hydroxy-4-phosphobutanoate + L-Glutamate (R05085, EC 2.6.1.52). Catalysed by phosphoserine aminotransferase: serC (Cp3995_0613).
- D-Ribose 5-phosphate + D-Glyceraldehyde 3-phosphate + L-Glutamine => Pyridoxal phosphate. D-Ribose 5-phosphate + D-Glyceraldehyde 3-phosphate + L-Glutamine <=> Pyridoxal phosphate + L-Glutamate + 3 H2O + Orthophosphate (R10089, EC 4.3.3.6). Catalysed by pyridoxal 5'-phosphate synthase pdxS subunit: pdxS (Cp3995_0131); pyridoxal 5'-phosphate synthase pdxT subunit: pdxT (Cp3995_0132).
- O-Phospho-4-hydroxy-L-threonine => 4-Hydroxy-L-threonine. O-Phospho-4-hydroxy-L-threonine + H2O <=> 4-Hydroxy-L-threonine + Orthophosphate (R05086, EC 4.2.3.1). Catalysed by threonine synthase: thrC (Cp3995_1519).
- Pyridoxal => Pyridoxal phosphate. ATP + Pyridoxal <=> ADP + Pyridoxal phosphate (R00174, EC 2.7.1.35). Catalysed by pyridoxine kinase: pdxY (Cp3995_1565).
- Pyridoxine => Pyridoxine phosphate. ATP + Pyridoxine <=> ADP + Pyridoxine phosphate (R01909, EC 2.7.1.35). Catalysed by pyridoxine kinase: pdxY.
- Pyridoxamine => Pyridoxamine phosphate. ATP + Pyridoxamine <=> ADP + Pyridoxamine phosphate (R02493, EC 2.7.1.35). Catalysed by pyridoxine kinase: pdxY.

[Modules complete in this genome]
- Pyridoxal phosphate biosynthesis, R5P + glyceraldehyde-3P + glutamine => pyridoxal-P (M00916)
